One subsystem of SRR9205746.asm1 (Gibbons-Lab/2021_microbiome_course_data), a genome-scale metabolic model of an organism or community that the file does not name: 5 reactions and 5 genes.
The model file names no subsystems; reactions are grouped by the subsystem or pathway that their identifiers have in BiGG, VMH, KEGG or MetaCyc, so a group may be only a fragment of its pathway.

1. Acetyl-CoA synthase (propionate), EC 6.2.1.17
   ATP + CoA + Propionate (n-C3:0) => AMP + Propanoyl-CoA + Diphosphate  (cytosol)
   Genes: k141_301_122 or k141_90_2

2. PACPT_1
   CoA + Propionyladenylate <=> AMP + Propanoyl-CoA  (cytosol)
   Genes: k141_301_122 or k141_90_2

3. Propionyl-CoA carboxylase, EC 6.4.1.3
   ATP + Bicarbonate + Propanoyl-CoA => ADP + H+ + (S)-Methylmalonyl-CoA + Phosphate  (cytosol)
   Genes: k141_216_59 or k141_253_82 or (k141_165_228 and k141_253_82)

4. APAT_1
   ATP + Propionate (n-C3:0) <=> Propionyladenylate + Diphosphate  (cytosol)
   Genes: k141_301_122 or k141_90_2

5. (S)-Methylmalonate semialdehyde:NAD+ oxidoreductase (CoA-propanoylating), EC 1.2.1.27
   CoA + (S)-Methylmalonate semialdehyde + NAD+ => CO2 + NADH + Propanoyl-CoA  (cytosol)

Subsystem: Propanoate metabolism